Transport, extracellular in Staphylococcus aureus subsp aureus 21172 (part 1 of 2)
Subsystem of AGORA2 Staphylococcus aureus subsp aureus 21172, a genome-scale metabolic model of Staphylococcus aureus subsp aureus 21172, version 2.01. It holds 188 reactions and 141 genes.

- 2-Oxobutanoate [extracellular space] + H+ [extracellular space] ⇌ 2-Oxobutanoate [cytosol] + H+ [cytosol]. 2-Oxobutanoate transport via proton symport, reversible, no gene assigned.
- Acetaldehyde [extracellular space] ⇌ Acetaldehyde [cytosol]. Acetaldehyde Reversible Transport, no gene assigned.
- N-acetyl-D-glucosamine [extracellular space] + Phosphoenolpyruvate [cytosol] → N-acetyl-D-glucosamine 6-phosphate(2-) [cytosol] + Pyruvate [cytosol]. N-Acetyl-D-glucosamine transport via PEP:Pyr PTS (EC 2.7.1.69), encoded by unknown gene and SA21172_RS11890 and (SA21172_RS08140 or SA21172_RS10495) and (SA21172_RS08140 or SA21172_RS10495).
- N-acetylneuraminate [extracellular space] + ATP [cytosol] + H2O [cytosol] → N-acetylneuraminate [cytosol] + ADP [cytosol] + H+ [cytosol] + phosphate [cytosol]. N-acetylneuraminic acid uptake via ABC transporter, no gene assigned.
- (R)-Acetoin [extracellular space] ⇌ (R)-Acetoin [cytosol]. R acetoin diffusion, no gene assigned.
- Acetate [extracellular space] ⇌ Acetate [cytosol]. acetate transporter, no gene assigned.
- Adenosine [extracellular space] + H+ [extracellular space] ⇌ Adenosine [cytosol] + H+ [cytosol]. Adenosine Transport Cnt3, encoded by SA21172_RS05270.
- 2-Oxoglutarate [extracellular space] + H+ [extracellular space] ⇌ 2-Oxoglutarate [cytosol] + H+ [cytosol]. 2-oxoglutarate reversible transport via symport, encoded by SA21172_RS11495.
- L-alanyl-L-aspartate [extracellular space] + ATP [cytosol] + H2O [cytosol] → ADP [cytosol] + L-alanyl-L-aspartate [cytosol] + H+ [cytosol] + phosphate [cytosol]. L-alanyl-L-aspartate transport via ABC system, encoded by (SA21172_RS04385 or SA21172_RS04365) or (SA21172_RS04355 or SA21172_RS04395) or (SA21172_RS04390 or SA21172_RS04370) or SA21172_RS15630 or (SA21172_RS04380 or SA21172_RS10635 or SA21172_RS04375).
- L-alanyl-L-glutamine [extracellular space] + ATP [cytosol] + H2O [cytosol] → ADP [cytosol] + L-alanyl-L-glutamine [cytosol] + H+ [cytosol] + phosphate [cytosol]. L-alanyl-L-glutamine transport via ABC system, encoded by (SA21172_RS04365 or SA21172_RS04385) or (SA21172_RS04395 or SA21172_RS04355) or (SA21172_RS04370 or SA21172_RS04390) or SA21172_RS15630 or (SA21172_RS10635 or SA21172_RS04380 or SA21172_RS04375).
- L-alanyl-L-glutamate [extracellular space] + ATP [cytosol] + H2O [cytosol] → ADP [cytosol] + L-alanyl-L-glutamate [cytosol] + H+ [cytosol] + phosphate [cytosol]. L-alanyl-L-glutamate transport via ABC system, encoded by (SA21172_RS04385 or SA21172_RS04365) or (SA21172_RS04355 or SA21172_RS04395) or (SA21172_RS04370 or SA21172_RS04390) or SA21172_RS15630 or (SA21172_RS10635 or SA21172_RS04380 or SA21172_RS04375).
- L-alanylglycine [extracellular space] + ATP [cytosol] + H2O [cytosol] → ADP [cytosol] + L-alanylglycine [cytosol] + H+ [cytosol] + phosphate [cytosol]. L-alanylglycine transport via ABC system, encoded by (SA21172_RS04385 or SA21172_RS04365) or (SA21172_RS04395 or SA21172_RS04355) or (SA21172_RS04370 or SA21172_RS04390) or SA21172_RS15630 or (SA21172_RS10635 or SA21172_RS04380 or SA21172_RS04375).
- L-alanyl-L-histidine [extracellular space] + ATP [cytosol] + H2O [cytosol] → ADP [cytosol] + L-alanyl-L-histidine [cytosol] + H+ [cytosol] + phosphate [cytosol]. L-alanyl-L-histidine transport via ABC system, encoded by (SA21172_RS04365 or SA21172_RS04385) or (SA21172_RS04395 or SA21172_RS04355) or (SA21172_RS04370 or SA21172_RS04390) or SA21172_RS15630 or (SA21172_RS10635 or SA21172_RS04380 or SA21172_RS04375).
- L-alanyl-L-leucine [extracellular space] + ATP [cytosol] + H2O [cytosol] → ADP [cytosol] + L-alanyl-L-leucine [cytosol] + H+ [cytosol] + phosphate [cytosol]. L-alanyl-L-leucine transport via ABC system, encoded by (SA21172_RS04365 or SA21172_RS04385) or (SA21172_RS04355 or SA21172_RS04395) or (SA21172_RS04370 or SA21172_RS04390) or SA21172_RS15630 or (SA21172_RS04380 or SA21172_RS10635 or SA21172_RS04375).
- L-alanine [extracellular space] ⇌ L-alanine [cytosol]. Transport of Alanine via Pat4, encoded by 904723.3.833.peg or 904723.3.2326.peg.
- L-alanyl-L-threonine [extracellular space] + ATP [cytosol] + H2O [cytosol] → ADP [cytosol] + L-alanyl-L-threonine [cytosol] + H+ [cytosol] + phosphate [cytosol]. L-alanyl-L-threonine transport via ABC system, encoded by (SA21172_RS04385 or SA21172_RS04365) or (SA21172_RS04395 or SA21172_RS04355) or (SA21172_RS04370 or SA21172_RS04390) or SA21172_RS15630 or (SA21172_RS10635 or SA21172_RS04380 or SA21172_RS04375).
- L-alanine [extracellular space] + H+ [extracellular space] → L-alanine [cytosol] + H+ [cytosol]. L-alanine transport in via proton symport, encoded by SA21172_RS06340.
- L-alanine [extracellular space] + Sodium [extracellular space] → L-alanine [cytosol] + Sodium [cytosol]. Alanine-Sodium Symporter, encoded by SA21172_RS04270.
- Arbutin [extracellular space] + Phosphoenolpyruvate [cytosol] → Arbutin 6-phosphate [cytosol] + Pyruvate [cytosol]. arbutin transport via PEP:Pyr PTS, encoded by unknown gene and SA21172_RS11890 and unknown genes.
- L-arabinose [extracellular space] + ATP [cytosol] + H2O [cytosol] → ADP [cytosol] + L-arabinose [cytosol] + H+ [cytosol] + phosphate [cytosol]. L-arabinose transport via ABC system (EC 3.6.3.17), encoded by SA21172_RS10750.
- L-arginine [extracellular space] + ATP [cytosol] + H2O [cytosol] → ADP [cytosol] + L-arginine [cytosol] + H+ [cytosol] + phosphate [cytosol]. L-arginine transport via ABC system (EC 3.6.3.21), encoded by 904723.3.991_30.peg.
- L-arginine [extracellular space] + Ornithine [cytosol] ⇌ L-arginine [cytosol] + Ornithine [extracellular space]. Y+Lat2 Utilized Transport, encoded by 904723.3.1594.peg or 904723.3.304.peg.
- Arsenobetaine [extracellular space] + ATP [cytosol] + H2O [cytosol] → ADP [cytosol] + Arsenobetaine [cytosol] + H+ [cytosol] + phosphate [cytosol]. arsenobetaine transport in via ABC system, encoded by unknown gene and SA21172_RS13320 and unknown gene.
- Arsenobetaine [extracellular space] + H+ [extracellular space] ⇌ Arsenobetaine [cytosol] + H+ [cytosol]. arsenobetaine transport in via proton symport, encoded by SA21172_RS08815 or SA21172_RS06305.
- arsenite [extracellular space] ⇌ arsenite [cytosol]. arsenite transport via diffusion, encoded by SA21172_RS08360.
- arsenate [extracellular space] ⇌ arsenate [cytosol]. Arsenate transport via permease, encoded by SA21172_RS08360.
- L-aspartate [extracellular space] + H+ [extracellular space] ⇌ L-aspartate [cytosol] + H+ [cytosol]. L-aspartate reversible transport via proton symport, encoded by SA21172_RS15225.
- ATP [cytosol] + Biotin [extracellular space] + H2O [cytosol] → ADP [cytosol] + Biotin [cytosol] + H+ [cytosol] + phosphate [cytosol]. Biotin transport via ABC system, no gene assigned.
- Benzamide [extracellular space] + H+ [extracellular space] ⇌ Benzamide [cytosol] + H+ [cytosol]. Benzamide transport via proton symport, no gene assigned.
- benzoate [cytosol] → benzoate [extracellular space]. beta-glucuronidase reaction product export Benzoate, no gene assigned.
- calcium(2+) [extracellular space] + H+ [cytosol] → calcium(2+) [cytosol] + H+ [extracellular space]. Calcium transport via proton antiport, irreversible, no gene assigned.
- ATP [cytosol] + Cadmium [cytosol] + H2O [cytosol] → ADP [cytosol] + Cadmium [extracellular space] + H+ [cytosol] + phosphate [cytosol]. cadmium transport out via ABC system (EC 3.6.3.3, 3.6.3.46), encoded by SA21172_RS16060.
- ATP [cytosol] + L-cysteinylglycine [extracellular space] + H2O [cytosol] → ADP [cytosol] + L-cysteinylglycine [cytosol] + H+ [cytosol] + phosphate [cytosol]. L-cysteinylglycine transport via ABC system, encoded by (SA21172_RS04365 or SA21172_RS04385) or (SA21172_RS04395 or SA21172_RS04355) or (SA21172_RS04390 or SA21172_RS04370) or SA21172_RS15630 or (SA21172_RS10635 or SA21172_RS04380 or SA21172_RS04375).
- ATP [cytosol] + Choline [extracellular space] + H2O [cytosol] → ADP [cytosol] + Choline [cytosol] + H+ [cytosol] + phosphate [cytosol]. choline transport via ABC system, encoded by (SA21172_RS15540 and SA21172_RS15535 and SA21172_RS15530 and SA21172_RS15525) or SA21172_RS13325.
- Choline [extracellular space] + H+ [extracellular space] ⇌ Choline [cytosol] + H+ [cytosol]. choline transport via proton symport, reversible, encoded by SA21172_RS16345.
- ATP [cytosol] + Choline sulfate [extracellular space] + H2O [cytosol] → ADP [cytosol] + Choline sulfate [cytosol] + H+ [cytosol] + phosphate [cytosol]. Choline ABC transport, encoded by SA21172_RS15525 and SA21172_RS15530 and SA21172_RS15535 and SA21172_RS15540.
- CO2 [extracellular space] ⇌ CO2 [cytosol]. CO2 Transporter via Diffusion, no gene assigned.
- Co2+ [cytosol] ⇌ Co2+ [extracellular space]. cobalt transport in/out via permease (no H+), encoded by SA21172_RS15195 or SA21172_RS15035.
- ATP [cytosol] + L-Carnitine [extracellular space] + H2O [cytosol] → ADP [cytosol] + L-Carnitine [cytosol] + H+ [cytosol] + phosphate [cytosol]. L-carnitine transport via ABC system, encoded by SA21172_RS15530 and SA21172_RS15525 and SA21172_RS15535 and SA21172_RS15540.
- ATP [cytosol] + crotonobetaine [extracellular space] + H2O [cytosol] → ADP [cytosol] + crotonobetaine [cytosol] + H+ [cytosol] + phosphate [cytosol]. Crotono-betaine ABC transport, encoded by SA21172_RS13320 and unknown genes.
- ATP [cytosol] + L-cysteine [extracellular space] + H2O [cytosol] → ADP [cytosol] + L-cysteine [cytosol] + H+ [cytosol] + phosphate [cytosol]. L-cysteine transport via ABC system (EC 3.6.3.21), encoded by SA21172_RS15375.
- Cytidine [extracellular space] + H+ [extracellular space] → Cytidine [cytosol] + H+ [cytosol]. cytidine transport in via proton symport, encoded by SA21172_RS05270.
- Cytidine [extracellular space] + Sodium [extracellular space] → Cytidine [cytosol] + Sodium [cytosol]. Cytidine Transport in via Sodium Symport, encoded by SA21172_RS10260.
- Diacetyl [cytosol] + H+ [extracellular space] → Diacetyl [extracellular space] + H+ [cytosol]. diacetyl transport out via proton antiport, no gene assigned.
- 2-deoxyadenosine [extracellular space] + H+ [extracellular space] ⇌ 2-deoxyadenosine [cytosol] + H+ [cytosol]. deoxyadenosine transport in via proton symport reversible, encoded by unknown gene and SA21172_RS05270.
- D-alanine [extracellular space] + H+ [extracellular space] ⇌ D-alanine [cytosol] + H+ [cytosol]. D-Alanine Transport via Proton Symport, encoded by (SA21172_RS15490 or SA21172_RS07990) or SA21172_RS06340 or ((SA21172_RS15490 or SA21172_RS07990) and unknown gene).
- Deoxycytidine [extracellular space] + H+ [extracellular space] ⇌ Deoxycytidine [cytosol] + H+ [cytosol]. deoxycytidine transport in via proton symport reversible, encoded by SA21172_RS05270.
- ATP [cytosol] + Gemcitabine [extracellular space] + H2O [cytosol] → ADP [cytosol] + Gemcitabine [cytosol] + H+ [cytosol] + phosphate [cytosol]. Gemcitabine (2,2-difluorodeoxycytidine) Purine nucleoside ABC transporter, no gene assigned.
- 2,2-Difluorodeoxyuridine [cytosol] → 2,2-Difluorodeoxyuridine [extracellular space]. 2,2-Difluorodeoxyuridine export, no gene assigned.
- Deoxyguanosine [extracellular space] + H+ [extracellular space] → Deoxyguanosine [cytosol] + H+ [cytosol]. deoxyguanosine transport in via proton symport, encoded by SA21172_RS05270.
- Deoxyinosine [extracellular space] + H+ [extracellular space] → Deoxyinosine [cytosol] + H+ [cytosol]. deoxyinosine transport in via proton symport, encoded by SA21172_RS05270.
- ATP [cytosol] + 2-deoxy-D-ribose [extracellular space] + H2O [cytosol] → ADP [cytosol] + 2-deoxy-D-ribose [cytosol] + H+ [cytosol] + phosphate [cytosol]. Deoxyribose transport via ABC system, encoded by unknown genes and SA21172_RS10475 and unknown gene.
- H+ [extracellular space] + D-serine [extracellular space] ⇌ H+ [cytosol] + D-serine [cytosol]. d_Serine transport via proton symport, encoded by SA21172_RS07990 or SA21172_RS15490.
- Deoxyuridine [extracellular space] + H+ [extracellular space] → Deoxyuridine [cytosol] + H+ [cytosol]. deoxyuridine transport in via proton symport, encoded by SA21172_RS05270.
- H+ [extracellular space] + D-lactate [extracellular space] ⇌ H+ [cytosol] + D-lactate [cytosol]. D-Lactate Transport via Proton Symport, no gene assigned.
- Ethanol [extracellular space] + H+ [extracellular space] ⇌ Ethanol [cytosol] + H+ [cytosol]. ethanol reversible transport via proton symport, no gene assigned.
- L-Fucose 1-phosphate [extracellular space] + 2 phosphate [cytosol] ⇌ L-Fucose 1-phosphate [cytosol] + 2 phosphate [extracellular space]. Fucose 1-phosphate transport via phosphate antiport, encoded by SA21172_RS10710.
- ATP [cytosol] + Fe2+ [extracellular space] + H2O [cytosol] → ADP [cytosol] + Fe2+ [cytosol] + H+ [cytosol] + phosphate [cytosol]. iron (II) transport via ABC system, encoded by SA21172_RS16190 or SA21172_RS16020.
- ATP [cytosol] + Fe3+ [extracellular space] + H2O [cytosol] → ADP [cytosol] + Fe3+ [cytosol] + H+ [cytosol] + phosphate [cytosol]. iron (III) transport via ABC system (EC 3.6.3.30), no gene assigned.
- Fe3+ [extracellular space] → Fe3+ [cytosol]. iron III transport, encoded by SA21172_RS10105 and SA21172_RS10110.
- ATP [cytosol] + Ferrichrome [extracellular space] + H2O [cytosol] → ADP [cytosol] + Ferrichrome [cytosol] + H+ [cytosol] + phosphate [cytosol]. Ferrichrome transport via ABC module, encoded by (SA21172_RS13390 and SA21172_RS13385 and (SA21172_RS13380 or SA21172_RS13375)) or unknown genes and SA21172_RS12565) or (SA21172_RS05040 and SA21172_RS05035) or (SA21172_RS05045 or SA21172_RS04160 or SA21172_RS11225).
- ATP [cytosol] + 2 Citrate [extracellular space] + Fe3+ [extracellular space] + H2O [cytosol] → ADP [cytosol] + 2 Citrate [cytosol] + Fe3+ [cytosol] + H+ [cytosol] + phosphate [cytosol]. iron (III) dicitrate transport via ABC system, encoded by SA21172_RS13955.
- ATP [cytosol] + Folate [cytosol] + H2O [cytosol] → ADP [cytosol] + Folate [extracellular space] + H+ [cytosol] + phosphate [cytosol]. Folate Transport by ABCa11, encoded by 904723.3.2110_27.peg.
- Formate [extracellular space] + H+ [extracellular space] ⇌ Formate [cytosol] + H+ [cytosol]. formate transport in via proton symport, encoded by SA21172_RS15320 or SA21172_RS10300.
- D-Fructose [extracellular space] + Phosphoenolpyruvate [cytosol] → D-Fructose 1-phosphate [cytosol] + Pyruvate [cytosol]. D-fructose transport via PEP:Pyr PTS, encoded by SA21172_RS13215 and SA21172_RS13215 and unknown gene and SA21172_RS11890 and SA21172_RS13215.
- D-Glucose 6-phosphate [extracellular space] + 2 phosphate [cytosol] → D-Glucose 6-phosphate [cytosol] + 2 phosphate [extracellular space]. Glucose-6-phosphate transport via phosphate antiport, encoded by SA21172_RS10710.
- galactitol [extracellular space] + Phosphoenolpyruvate [cytosol] → Galactitol 1-phosphate [cytosol] + Pyruvate [cytosol]. Galactitol transport via PEP:Pyr PTS, encoded by unknown gene and SA21172_RS11890 and SA21172_RS10590 and SA21172_RS10585 and SA21172_RS10595.
- ATP [cytosol] + D-Galactose [extracellular space] + H2O [cytosol] → ADP [cytosol] + D-Galactose [cytosol] + H+ [cytosol] + phosphate [cytosol]. D-galactose transport via ABC system (EC 3.6.3.17), no gene assigned.
- D-Glucosamine [extracellular space] + Phosphoenolpyruvate [cytosol] → D-Glucosamine 6-phosphate [cytosol] + Pyruvate [cytosol]. D-glucosamine transport via PEP:Pyr PTS, encoded by unknown gene and SA21172_RS11890.
- ATP [cytosol] + gamma-butyrobetaine [extracellular space] + H2O [cytosol] → ADP [cytosol] + gamma-butyrobetaine [cytosol] + H+ [cytosol] + phosphate [cytosol]. gbbtn[c] ABC transport, encoded by unknown gene and SA21172_RS13320 and unknown gene.
- D-gluconate [extracellular space] + H+ [extracellular space] ⇌ D-gluconate [cytosol] + H+ [cytosol]. D-gluconate transport via proton symport, reversible, encoded by SA21172_RS15795.
- ATP [cytosol] + D-glucose [extracellular space] + H2O [cytosol] → ADP [cytosol] + D-glucose [cytosol] + H+ [cytosol] + phosphate [cytosol]. D-glucose transport via ABC system (EC 3.6.3.17), encoded by SA21172_RS10750.
- D-glucose [extracellular space] + Phosphoenolpyruvate [cytosol] → D-Glucose 6-phosphate [cytosol] + Pyruvate [cytosol]. D-glucose transport via PEP:Pyr PTS, encoded by ((SA21172_RS10860 or SA21172_RS15960) and (SA21172_RS10860 or SA21172_RS15960) and (SA21172_RS15960 or SA21172_RS10860 or SA21172_RS06660)) or ((SA21172_RS10860 or SA21172_RS06660 or SA21172_RS15960) and (SA21172_RS15960 or SA21172_RS10860) and unknown gene and SA21172_RS11890 and (SA21172_RS10860 or SA21172_RS15960)) or (SA21172_RS10610 and SA21172_RS10610).
- ATP [cytosol] + L-glutamine [extracellular space] + H2O [cytosol] → ADP [cytosol] + L-glutamine [cytosol] + H+ [cytosol] + phosphate [cytosol]. L-glutamine transport via ABC system (EC 3.6.3.21), encoded by 904723.3.990_24.peg.
- ATP [cytosol] + L-glutamate [extracellular space] + H2O [cytosol] → ADP [cytosol] + L-glutamate [cytosol] + H+ [cytosol] + phosphate [cytosol]. L-glutamate transport via ABC system (EC 3.6.3.21), encoded by SA21172_RS08790.
- L-glutamate [extracellular space] + H+ [extracellular space] ⇌ L-glutamate [cytosol] + H+ [cytosol]. L-glutamate transport via proton symport, reversible, encoded by SA21172_RS15225.
- ATP [cytosol] + Glycyl-L-asparagine [extracellular space] + H2O [cytosol] → ADP [cytosol] + Glycyl-L-asparagine [cytosol] + H+ [cytosol] + phosphate [cytosol]. Glycyl-L-asparagine transport via ABC system, encoded by (SA21172_RS04385 or SA21172_RS04365) or (SA21172_RS04395 or SA21172_RS04355) or (SA21172_RS04390 or SA21172_RS04370) or SA21172_RS15630 or (SA21172_RS10635 or SA21172_RS04380 or SA21172_RS04375).
- ATP [cytosol] + Glycyl-L-aspartate [extracellular space] + H2O [cytosol] → ADP [cytosol] + Glycyl-L-aspartate [cytosol] + H+ [cytosol] + phosphate [cytosol]. Glycyl-L-aspartate transport via ABC system, encoded by (SA21172_RS04365 or SA21172_RS04385) or (SA21172_RS04395 or SA21172_RS04355) or (SA21172_RS04370 or SA21172_RS04390) or SA21172_RS15630 or (SA21172_RS04375 or SA21172_RS04380 or SA21172_RS10635).
- ATP [cytosol] + glycine betaine [extracellular space] + H2O [cytosol] → ADP [cytosol] + glycine betaine [cytosol] + H+ [cytosol] + phosphate [cytosol]. Glycine betaine transport via ABC system, encoded by (unknown gene and SA21172_RS13320 and unknown gene) or SA21172_RS13320.
- glycine betaine [extracellular space] + H+ [extracellular space] ⇌ glycine betaine [cytosol] + H+ [cytosol]. Glycine betaine transport via proton symport, reversible, encoded by SA21172_RS08815 or SA21172_RS06305.
- Glycerol 3-phosphate [extracellular space] + H+ [extracellular space] → Glycerol 3-phosphate [cytosol] + H+ [cytosol]. glycerol-3-phosphate transport in via proton symport irreversible, encoded by SA21172_RS10145.
- ATP [cytosol] + Gly-Cys [extracellular space] + H2O [cytosol] → ADP [cytosol] + Gly-Cys [cytosol] + H+ [cytosol] + phosphate [cytosol]. Gly-Cys ABC transporter, encoded by (SA21172_RS04365 or SA21172_RS04385) or (SA21172_RS04395 or SA21172_RS04355) or (SA21172_RS04370 or SA21172_RS04390) or SA21172_RS15630 or (SA21172_RS04375 or SA21172_RS10635 or SA21172_RS04380).
- Glycerol [cytosol] ⇌ Glycerol [extracellular space]. Glycerol Transport via Channel, encoded by SA21172_RS06060.
- ATP [cytosol] + Glycyl-L-glutamine [extracellular space] + H2O [cytosol] → ADP [cytosol] + Glycyl-L-glutamine [cytosol] + H+ [cytosol] + phosphate [cytosol]. Glycyl-L-glutamine transport via ABC system, encoded by (SA21172_RS04365 or SA21172_RS04385) or (SA21172_RS04355 or SA21172_RS04395) or (SA21172_RS04370 or SA21172_RS04390) or SA21172_RS15630 or (SA21172_RS04375 or SA21172_RS10635 or SA21172_RS04380).
- ATP [cytosol] + Glycyl-L-glutamate [extracellular space] + H2O [cytosol] → ADP [cytosol] + Glycyl-L-glutamate [cytosol] + H+ [cytosol] + phosphate [cytosol]. Glycyl-L-glutamate transport via ABC system, encoded by (SA21172_RS04365 or SA21172_RS04385) or (SA21172_RS04395 or SA21172_RS04355) or (SA21172_RS04370 or SA21172_RS04390) or SA21172_RS15630 or (SA21172_RS04380 or SA21172_RS10635 or SA21172_RS04375).
- Glycylleucine [extracellular space] + H+ [extracellular space] → Glycylleucine [cytosol] + H+ [cytosol]. Transport of Glycylleucine by the Apical Pept1 Amino Acid Transporters, encoded by (SA21172_RS04385 or SA21172_RS04365) or (SA21172_RS04355 or SA21172_RS04395) or (SA21172_RS04370 or SA21172_RS04390) or SA21172_RS15630 or (SA21172_RS04375 or SA21172_RS10635 or SA21172_RS04380).
- ATP [cytosol] + Glycyl-L-methionine [extracellular space] + H2O [cytosol] → ADP [cytosol] + Glycyl-L-methionine [cytosol] + H+ [cytosol] + phosphate [cytosol]. Glycyl-L-methionine transport via ABC system, encoded by (SA21172_RS04385 or SA21172_RS04365) or (SA21172_RS04395 or SA21172_RS04355) or (SA21172_RS04370 or SA21172_RS04390) or SA21172_RS15630 or (SA21172_RS04375 or SA21172_RS10635 or SA21172_RS04380).